Pathway: Lysine biosynthesis - Staphylococcus haemolyticus Sh29/312/L2
KEGG pathway shh00300
Organism: Staphylococcus haemolyticus Sh29/312/L2 (Prokaryotes > Bacteria > Bacilli > Staphylococcus)
Genes are placed on KEGG's reference pathway by orthology. The organism may not use every step.
Class: Metabolism > Amino acid metabolism

## Lysine biosynthesis, acetyl-DAP pathway, aspartate => lysine (module M00525, partly present)
Step 1: L-Aspartate => 4-Phospho-L-aspartate. ATP + L-Aspartate <=> ADP + 4-Phospho-L-aspartate (R00480, EC 2.7.2.4). Catalysed by aspartate kinase: thrA (ShL2_01457), lysC (ShL2_01398).
Step 2: 4-Phospho-L-aspartate => L-Aspartate 4-semialdehyde. L-Aspartate 4-semialdehyde + Orthophosphate + NADP+ <=> 4-Phospho-L-aspartate + NADPH + H+ (R02291, EC 1.2.1.11). Catalysed by aspartate-semialdehyde dehydrogenase: asd (ShL2_01397).
Step 3: L-Aspartate 4-semialdehyde => (2S,4S)-4-Hydroxy-2,3,4,5-tetrahydrodipicolinate. L-Aspartate 4-semialdehyde + Pyruvate <=> (2S,4S)-4-Hydroxy-2,3,4,5-tetrahydrodipicolinate + H2O (R10147, EC 4.3.3.7). Catalysed by 4-hydroxy-tetrahydrodipicolinate synthase: dapA (ShL2_01396).
Step 4: (2S,4S)-4-Hydroxy-2,3,4,5-tetrahydrodipicolinate => 2,3,4,5-Tetrahydrodipicolinate. 2,3,4,5-Tetrahydrodipicolinate + NAD+ + H2O <=> (2S,4S)-4-Hydroxy-2,3,4,5-tetrahydrodipicolinate + NADH + H+ (R04198, EC 1.17.1.8). Catalysed by 4-hydroxy-tetrahydrodipicolinate reductase: dapB (ShL2_01395). Alternatively: 2,3,4,5-Tetrahydrodipicolinate + NADP+ + H2O <=> (2S,4S)-4-Hydroxy-2,3,4,5-tetrahydrodipicolinate + NADPH + H+ (R04199, EC 1.17.1.8). Catalysed by 4-hydroxy-tetrahydrodipicolinate reductase: dapB.
Step 5: 2,3,4,5-Tetrahydrodipicolinate => N-Acetyl-L-2-amino-6-oxopimelate. 2,3,4,5-Tetrahydrodipicolinate + Acetyl-CoA + H2O <=> N-Acetyl-L-2-amino-6-oxopimelate + CoA (R04364, EC 2.3.1.89). Catalysed by tetrahydrodipicolinate N-acetyltransferase: dapD (ShL2_01394).
Step 6: N-Acetyl-L-2-amino-6-oxopimelate => N6-Acetyl-LL-2,6-diaminoheptanedioate. N6-Acetyl-LL-2,6-diaminoheptanedioate + 2-Oxoglutarate <=> N-Acetyl-L-2-amino-6-oxopimelate + L-Glutamate (R04467, EC 2.6.1.-). Catalysed by aminotransferase: ShL2_01779.
Step 7: N6-Acetyl-LL-2,6-diaminoheptanedioate <=> LL-2,6-Diaminoheptanedioate. Reaction R02733. No gene is listed for this step.
Step 8: LL-2,6-Diaminoheptanedioate <=> meso-2,6-Diaminoheptanedioate. Reaction R02735. No gene is listed for this step.
Step 9: meso-2,6-Diaminoheptanedioate => L-Lysine. meso-2,6-Diaminoheptanedioate <=> L-Lysine + CO2 (R00451, EC 4.1.1.20). Catalysed by diaminopimelate decarboxylase: lysA (ShL2_01391).

## Further reactions
- N-Succinyl-LL-2,6-diaminoheptanedioate => LL-2,6-Diaminoheptanedioate. N-Succinyl-LL-2,6-diaminoheptanedioate + H2O <=> Succinate + LL-2,6-Diaminoheptanedioate (R02734, EC 3.5.1.18). Catalysed by succinyl-diaminopimelate desuccinylase: argE_1 (ShL2_00059), ShL2_01057, argE_3 (ShL2_02115).
- UDP-N-acetylmuramoyl-L-alanyl-gamma-D-glutamyl-meso-2,6-diaminopimelate => UDP-N-acetylmuramoyl-L-alanyl-D-glutamyl-6-carboxy-L-lysyl-D-alanyl-D-alanine. ATP + UDP-N-acetylmuramoyl-L-alanyl-gamma-D-glutamyl-meso-2,6-diaminopimelate + D-Alanyl-D-alanine <=> ADP + Orthophosphate + UDP-N-acetylmuramoyl-L-alanyl-D-glutamyl-6-carboxy-L-lysyl-D-alanyl-D-alanine (R04617, EC 6.3.2.10). Catalysed by UDP-N-acetylmuramoyl-tripeptide--D-alanyl-D-alanine ligase: murF (ShL2_00845).
- L-Homoserine <=> L-Aspartate 4-semialdehyde. L-Homoserine + NAD+ <=> L-Aspartate 4-semialdehyde + NADH + H+ (R01773, EC 1.1.1.3). Catalysed by homoserine dehydrogenase: dhoM (ShL2_01456).
- L-Homoserine <=> L-Aspartate 4-semialdehyde. L-Homoserine + NADP+ <=> L-Aspartate 4-semialdehyde + NADPH + H+ (R01775, EC 1.1.1.3). Catalysed by homoserine dehydrogenase: dhoM.
